Terpenoid backbone biosynthesis in Bradyrhizobium yuanmingense CCBAU 05623
Subsystem of AGORA2 Bradyrhizobium yuanmingense CCBAU 05623, a genome-scale metabolic model of Bradyrhizobium yuanmingense CCBAU 05623, version 2.01. It holds 17 reactions and 10 genes.

1. 1-deoxy-D-xylulose 5-phosphate synthase, EC 4.1.3.37
   Glyceraldehyde 3-phosphate + H+ + Pyruvate => CO2 + 1-deoxy-D-xylulose 5-phosphate  (cytosol)
   Genes: IC58_RS11685

2. 1-deoxy-D-xylulose reductoisomerase, reversible, EC 1.1.1.267
   1-deoxy-D-xylulose 5-phosphate + H+ + NADPH <=> 2-C-methyl-D-erythritol 4-phosphate + NADP+  (cytosol)
   Genes: IC58_RS14170

3. 2-C-methyl-D-erythritol 4-phosphate cytidylyltransferase, EC 2.7.7.60
   2-C-methyl-D-erythritol 4-phosphate + CTP + H+ => 4-(cytidine 5-diphospho)-2-C-methyl-D-erythritol + Diphosphate  (cytosol)
   Genes: IC58_RS16000

4. 4-(cytidine 5-diphospho)-2-C-methyl-D-erythritol kinase, EC 2.7.1.148
   4-(cytidine 5-diphospho)-2-C-methyl-D-erythritol + ATP => 2-phospho-4-(cytidine 5-diphospho)-2-C-methyl-D-erythritol + ADP + H+  (cytosol)
   Genes: IC58_RS09505

5. 2-C-methyl-D-erythritol 2,4-cyclodiphosphate synthase, EC 4.6.1.12
   2-phospho-4-(cytidine 5-diphospho)-2-C-methyl-D-erythritol => 2-C-methyl-D-erythritol 2,4-cyclodiphosphate + CMP  (cytosol)
   Genes: IC58_RS16000

6. 2C-methyl-D-erythritol 2,4 cyclodiphosphate dehydratase, EC 1.17.7.1
   2-C-methyl-D-erythritol 2,4-cyclodiphosphate + NADH => 1-hydroxy-2-methyl-2-(E)-butenyl 4-diphosphate + H2O + NAD+  (cytosol)
   Genes: IC58_RS12990

7. 1-hydroxy-2-methyl-2-(E)-butenyl 4-diphosphate reductase (dmpp), EC 1.17.1.2
   1-hydroxy-2-methyl-2-(E)-butenyl 4-diphosphate + H+ + NADH => Dimethylallyl diphosphate + H2O + NAD+  (cytosol)
   Genes: IC58_RS26445 or IC58_RS07600

8. 4-hydroxy-3-methylbut-2-enyl diphosphate reductase (NADP), reversible, EC 1.17.1.2
   1-hydroxy-2-methyl-2-(E)-butenyl 4-diphosphate + H+ + NADPH <=> Dimethylallyl diphosphate + H2O + NADP+  (cytosol)
   Genes: IC58_RS26445 or IC58_RS07600

9. 1-hydroxy-2-methyl-2-(E)-butenyl 4-diphosphate reductase (ipdp), EC 1.17.1.2
   1-hydroxy-2-methyl-2-(E)-butenyl 4-diphosphate + H+ + NADH => H2O + Isopentenyl diphosphate + NAD+  (cytosol)
   Genes: IC58_RS26445 or IC58_RS07600

10. all-trans-Heptaprenyltransferase, EC 2.5.1.90
   all-trans-Heptaprenyl diphosphate + Isopentenyl diphosphate => all-trans-Octaprenyl diphosphate + Diphosphate  (cytosol)

11. trans-hexaprenyltranstransferase, EC 2.5.1.30
   all-trans-Hexaprenyl diphosphate + Isopentenyl diphosphate => all-trans-Heptaprenyl diphosphate + Diphosphate  (cytosol)

12. Hexaprenyl-pyrophosphate-synthase, EC 2.5.1.83
   Farnesyl diphosphate + 3 Isopentenyl diphosphate => all-trans-Hexaprenyl diphosphate + 3 Diphosphate  (cytosol)

13. isopentenyl-diphosphateNAD(P)+ oxidoreductase, EC 1.17.1.2
   1-hydroxy-2-methyl-2-(E)-butenyl 4-diphosphate + H+ + NADPH => H2O + Isopentenyl diphosphate + NADP+  (cytosol)
   Genes: IC58_RS26445 or IC58_RS07600

14. geranylgeranyltransferase, EC 2.5.1.32
   2 2-trans,6-trans,10-trans-geranylgeranyl diphosphate(3-) <=> Prephytoene diphosphate + Diphosphate  (cytosol)
   Genes: IC58_RS26420 or IC58_RS31855

15. geranylgeranyltransferase, EC 2.5.1.32
   Prephytoene diphosphate <=> Phytoene + Diphosphate  (cytosol)
   Genes: IC58_RS31855 or IC58_RS26420

16. geranylgeranyltransferase, EC 2.5.1.32
   Prephytoene diphosphate <=> 15-cis-Phytoene + Diphosphate  (cytosol)
   Genes: IC58_RS31855 or IC58_RS26420

17. solanesyl-diphosphate:4-hydroxybenzoate nonaprenyltransferase
   4-hydroxybenzoate + all-trans-Nonaprenyl diphosphate; solanesyl diphosphate <=> Nonaprenyl-4-hydroxybenzoate + Diphosphate  (cytosol)
   Genes: IC58_RS17290